28188.26 (emmamglass/Bacterial_Pathogens_GENRE_Database): Selenocompound metabolism
Organism: Capnocytophaga canimorsus
7 reactions and 21 genes.
The model file names no subsystems; reactions are grouped by the subsystem or pathway that their identifiers have in BiGG, VMH, KEGG or MetaCyc, so a group may be only a fragment of its pathway.
Identifiers like tfa:BW733_11380 are KEGG genes, often of other species, which seem to stand in for this genome's matching genes.

1. Hydrogen selenide:NADP+ oxidoreductase, EC 1.8.1.-, 1.8.1.9
   Selenite + 3 NADPH + 4 H+ <-> Selenide + 3 H2O + 3 NADP  (cytosol)
   Genes: tfa:BW733_11380 or ccm:Ccan_04190 or mye:AB431_13555 or git:C6V83_10585 or ccm:Ccan_01690

2. CHLREDRAFT_179884 aminotransferase-like protein [SP:A8JGE3_CHLRE], EC 4.4.1.16
   Selenocysteine + AH2 <-> L-Alanine + Selenide + A  (cytosol)
   Genes: tmb:Thimo_2424 or ccm:Ccan_19610 or rvi:RVIR1_05940

3. methaneselenol:NADP+ oxidoreductase, EC 1.8.1.9
   Methylselenic acid + 2 NADPH + 3 H+ <-> Methaneselenol + 2 H2O + 2 NADP  (cytosol)
   Genes: tfa:BW733_11380 or ccm:Ccan_04190 or mye:AB431_13555 or git:C6V83_10585 or ccm:Ccan_01690

4. ATP:selenate adenylyltransferase, EC 2.7.7.4
   Selenate + ATP <-> PPi + Adenylylselenate  (cytosol)
   Genes: ctyk:CTK_C12920 or brc:BCCGELA001_32535 or gbm:Gbem_1629 or ccm:Ccan_07560 or apai:APAC_2597 or ccm:Ccan_09130 or gba:J421_6045 or bic:LMTR13_03575 or fer:FNB15_04195

5. Selenocystathionine L-homocysteine-lyase (deaminating), EC 4.4.1.8
   Selenocystathionine + H2O <-> Selenohomocysteine + NH3 + Pyruvate  (cytosol)
   Genes: ccm:Ccan_08860

6. 5-methyltetrahydropteroyltri-L-glutamate:L-selenohomocysteine Se-methyltransferase, EC 2.1.1.13, 2.1.1.14
   5-Methyltetrahydropteroyltri-L-glutamate + Selenohomocysteine <-> Tetrahydropteroyltri-L-glutamate + Selenomethionine  (cytosol)
   Genes: daa:AKL17_2636 or csto:CGC58_08425

7. Selenomethionine:tRNAMet ligase (AMP-forming), EC 6.1.1.10
   Selenomethionine + ATP + 2 H+ + tRNA(Met) <-> Selenomethionyl-tRNA(Met) + PPi + AMP  (cytosol)
   Genes: ccm:Ccan_17830

Genes: tfa:BW733_11380, ccm:Ccan_04190, mye:AB431_13555, git:C6V83_10585, ccm:Ccan_01690, tmb:Thimo_2424, ccm:Ccan_19610, rvi:RVIR1_05940, ccm:Ccan_17830, ctyk:CTK_C12920, brc:BCCGELA001_32535, gbm:Gbem_1629, ccm:Ccan_07560, apai:APAC_2597, ccm:Ccan_09130, gba:J421_6045, bic:LMTR13_03575, fer:FNB15_04195, ccm:Ccan_08860, daa:AKL17_2636, csto:CGC58_08425